One subsystem of 2751_or_mb1_mdr_rdr_dp_mb2_lib_bz_fix (JorgeAEP/JorgeEspejel_MasterThesis), a genome-scale metabolic model of an organism or community that the file does not name: 5 reactions and 6 genes.
The model file names no subsystems; reactions are grouped by the subsystem or pathway that their identifiers have in BiGG, VMH, KEGG or MetaCyc, so a group may be only a fragment of its pathway.

1. ABFPT2
   ATP + Beta-D-fructose → ADP + D-Fructose 6-phosphate + H+  (cytosol)

2. DGAK
   Alpha D-glucose → D-Fructose  (cytosol)
   Genes: MPMADM_04809

3. D Fructose 1 phosphate D glyceraldehyde 3 phosphate lyase, EC 4.1.2.13
   D-Fructose 1-phosphate ⇌ Dihydroxyacetone phosphate + D-Glyceraldehyde  (cytosol)
   Genes: MPMADM_00611 or MPMADM_02261

4. Mannose 1 phosphate guanylyltransferase, EC 2.7.7.13
   GTP + H+ + D-Mannose 1-phosphate → GDP-D-mannose + Diphosphate  (cytosol)
   Genes: MPMADM_01286

5. D sorbitol dehydrogenase  D fructose producing, EC 1.1.1.14, 1.1.1.15
   NAD+ + D-Sorbitol → D-Fructose + H+ + NADH  (cytosol)
   Genes: MPMADM_05446 or MPMADM_05476

Subsystem: Fructose and mannose metabolism